Glycerophospholipid metabolism in Paraclostridium bifermentans ATCC 19299 (part 2 of 2)
Subsystem of Clostridium bifermentans ATCC 19299 (qBioTurin/EpiCell_CDifficile), a genome-scale metabolic model of Paraclostridium bifermentans ATCC 19299. It holds 164 reactions and 21 genes.

85. anteisoheptadecanoyl-phosphatidic acid phosphatase (PAAI17P)
   Water + 1,2-dianteisoheptadecanoyl-sn-glycerol 3-phosphate (14-methyl-hexadecanoyl, anteiso-C17) → 1,2-Dianteisoheptadecanoyl-sn-glycerol + hydrogenphosphate  (cytosol)

86. anteisoheptadecanoyl-UDP-glucosyltransferase (monoglucosyl) (AIHDUDPMG)
   1,2-Dianteisoheptadecanoyl-sn-glycerol + UDPglucose ⇌ proton + Monoglucosyl-1,2 dianteisoheptadecanoylglycerol + UDP  (cytosol)
   Genes: unknown gene

87. anteisoheptadecanoyl-UDP-glucosyltransferase (diglucosyl) (AIHDUPDG)
   Monoglucosyl-1,2 dianteisoheptadecanoylglycerol + UDPglucose ⇌ Diglucosyl-1,2 dianteisoheptadecanoylglycerol + proton + UDP  (cytosol)
   Genes: unknown gene

88. anteisoheptadecanoyl-Diacylglycerol kinase (IAHDGK)
   1,2-Dianteisoheptadecanoyl-sn-glycerol + ATP → ADP + proton + 1,2-dianteisoheptadecanoyl-sn-glycerol 3-phosphate (14-methyl-hexadecanoyl, anteiso-C17)  (cytosol)
   Genes: g.208271.CDS.1885

89. isotetradecanoyl-glycerol-3-phosphate O-acyltransferase (G3PATI14)
   Glycerol 3-phosphate + proton + fa1coa,Iso-C14:0 CoA Isotetradecanoyl-CoA → 1-isotetradecanoyl-sn-glycerol 3-phosphate (12-methyl-tridecanoyl, iso-C14) + Coenzyme A  (cytosol)
   Genes: g.208271.CDS.2056 and g.208271.CDS.2428

90. isotetradecanoyl-1-acylglycerol-3-phosphate O-acyltransferase (ACOAAGPATI14)
   1-isotetradecanoyl-sn-glycerol 3-phosphate (12-methyl-tridecanoyl, iso-C14) + fa1coa,Iso-C14:0 CoA Isotetradecanoyl-CoA → Coenzyme A + proton + 1,2-diisotetradecanoyl-sn-glycerol 3-phosphate (12-methyl-tridecanoyl, iso-C14)  (cytosol)
   Genes: g.208271.CDS.3259

91. isotetradecanoyl-phosphatidate cytidylyltransferase (DASYNI14)
   CTP + proton + 1,2-diisotetradecanoyl-sn-glycerol 3-phosphate (12-methyl-tridecanoyl, iso-C14) → CDP-1,2-diisotetradecanoylglycerol (12-methyl-tridecanoyl, iso-C14) + Diphosphate  (cytosol)
   Genes: g.208271.CDS.1894

92. isotetradecanoyl-CDPdiacylglycerolsn-glycerol-3-phosphate 3-phosphatidyltransferase (PGSAI14)
   CDP-1,2-diisotetradecanoylglycerol (12-methyl-tridecanoyl, iso-C14) + Glycerol 3-phosphate → CMP + proton + Phosphatidylglycerophosphate (12-methyltridecanoyl, iso-C14)  (cytosol)
   Genes: g.208271.CDS.896 or g.208271.CDS.1918

93. isopentadecanoyl-glycerol-3-phosphate O-acyltransferase (G3PATI15)
   Glycerol 3-phosphate + proton + fa3coa,Iso-C15:0 CoA Isopentadecanoyl-CoA → 1-isopentadecanoyl-sn-glycerol 3-phosphate (13-methyl-tetradecanoyl, iso-C15) + Coenzyme A  (cytosol)
   Genes: g.208271.CDS.2056 and g.208271.CDS.2428

94. isopentadecanoyl-1-acylglycerol-3-phosphate O-acyltransferase (ACOAAGPATI15)
   1-isopentadecanoyl-sn-glycerol 3-phosphate (13-methyl-tetradecanoyl, iso-C15) + fa3coa,Iso-C15:0 CoA Isopentadecanoyl-CoA → Coenzyme A + proton + 1,2-diisopentadecanoyl-sn-glycerol 3-phosphate (13-methyl-tetradecanoyl, iso-C15)  (cytosol)
   Genes: g.208271.CDS.3259

95. isopentadecanoyl-phosphatidate cytidylyltransferase (DASYNI15)
   CTP + proton + 1,2-diisopentadecanoyl-sn-glycerol 3-phosphate (13-methyl-tetradecanoyl, iso-C15) → CDP-1,2-diisopentadecanoylglycerol (13-methyl-tetradecanoyl, iso-C15) + Diphosphate  (cytosol)
   Genes: g.208271.CDS.1894

96. isopentadecanoyl-CDPdiacylglycerolsn-glycerol-3-phosphate 3-phosphatidyltransferase (PGSAI15)
   CDP-1,2-diisopentadecanoylglycerol (13-methyl-tetradecanoyl, iso-C15) + Glycerol 3-phosphate → CMP + proton + Phosphatidylglycerophosphate (13-methyltetradecanoyl, iso-C15)  (cytosol)
   Genes: g.208271.CDS.896 or g.208271.CDS.1918

97. isohexadecanoyl-glycerol-3-phosphate O-acyltransferase (G3PATI16)
   Glycerol 3-phosphate + proton + fa6coa,Iso-C16:0 CoA Isohexadecanoyl-CoA → 1-isohexadecanoyl-sn-glycerol 3-phosphate (14-methyl-pentadecanoyl, iso-C16) + Coenzyme A  (cytosol)
   Genes: g.208271.CDS.2428 and g.208271.CDS.2056

98. isohexadecanoyl-1-acylglycerol-3-phosphate O-acyltransferase (ACOAAGPATI16)
   1-isohexadecanoyl-sn-glycerol 3-phosphate (14-methyl-pentadecanoyl, iso-C16) + fa6coa,Iso-C16:0 CoA Isohexadecanoyl-CoA → Coenzyme A + proton + 1,2-diisohexadecanoyl-sn-glycerol 3-phosphate (14-methyl-pentadecanoyl, iso-C16)  (cytosol)
   Genes: g.208271.CDS.3259

99. isohexadecanoyl-phosphatidate cytidylyltransferase (DASYNI16)
   CTP + proton + 1,2-diisohexadecanoyl-sn-glycerol 3-phosphate (14-methyl-pentadecanoyl, iso-C16) → CDP-1,2-diisohexadecanoylglycerol (14-methyl-pentadecanoyl, iso-C16) + Diphosphate  (cytosol)
   Genes: g.208271.CDS.1894

100. isohexadecanoyl-CDPdiacylglycerolsn-glycerol-3-phosphate 3-phosphatidyltransferase (PGSAI16)
   CDP-1,2-diisohexadecanoylglycerol (14-methyl-pentadecanoyl, iso-C16) + Glycerol 3-phosphate → CMP + proton + Phosphatidylglycerophosphate (14-methylpentadecanoyl, iso-C16)  (cytosol)
   Genes: g.208271.CDS.1918 or g.208271.CDS.896

101. isoheptadecanoyl-glycerol-3-phosphate O-acyltransferase (G3PATI17)
   Glycerol 3-phosphate + fa11coa, Iso-C17:0 CoA Isoheptadecanoyl-CoA → 1-isoheptadecanoyl-sn-glycerol 3-phosphate (15-methyl-hexadecanoyl, iso-C17) + Coenzyme A  (cytosol)
   Genes: g.208271.CDS.2056 and g.208271.CDS.2428

102. isoheptadecanoyl-1-acylglycerol-3-phosphate O-acyltransferase (ACOAAGPATI17)
   1-isoheptadecanoyl-sn-glycerol 3-phosphate (15-methyl-hexadecanoyl, iso-C17) + fa11coa, Iso-C17:0 CoA Isoheptadecanoyl-CoA → Coenzyme A + 1,2-diisoheptadecanoyl-sn-glycerol 3-phosphate (15-methyl-hexadecanoyl, iso-C17)  (cytosol)
   Genes: g.208271.CDS.3259

103. isoheptadecanoyl-phosphatidate cytidylyltransferase (DASYNI17)
   CTP + proton + 1,2-diisoheptadecanoyl-sn-glycerol 3-phosphate (15-methyl-hexadecanoyl, iso-C17) → CDP-1,2-diisoheptadecanoylglycerol (15-methyl-hexadecanoyl, iso-C17) + Diphosphate  (cytosol)
   Genes: g.208271.CDS.1894

104. isoheptadecanoyl-CDPdiacylglycerolsn-glycerol-3-phosphate 3-phosphatidyltransferase (PGSAI17)
   CDP-1,2-diisoheptadecanoylglycerol (15-methyl-hexadecanoyl, iso-C17) + Glycerol 3-phosphate → CMP + proton + Phosphatidylglycerophosphate (15-methyl-hexadecanoyl, iso-C17)  (cytosol)
   Genes: g.208271.CDS.1918 or g.208271.CDS.896

105. isoheptadecanoyl-Phosphatidylglycerophosphate phosphohydrolase (PGPPI17)
   Water + Phosphatidylglycerophosphate (15-methyl-hexadecanoyl, iso-C17) → Phosphatidylglycerol (15-methyl-hexadecanoyl, iso-C17) + hydrogenphosphate  (cytosol)
   Genes: unknown gene

106. isoheptadecanoyl-CDPdiacylglycerol-serine O-phosphatidyltransferase (PSSAI17)
   CDP-1,2-diisoheptadecanoylglycerol (15-methyl-hexadecanoyl, iso-C17) + L-serine → CMP + proton + Phosphatidylserine (15-methyl-hexadecanoyl, iso-C17)  (cytosol)
   Genes: unknown gene

107. isoheptadecanoyl-phosphatidylserine decarboxylase (PSDI17)
   proton + Phosphatidylserine (15-methyl-hexadecanoyl, iso-C17) → carbon dioxide + Phosphatidylethanolamine (15-methyl-hexadecanoyl, iso-C17)  (cytosol)
   Genes: unknown gene

108. isoheptadecanoyl-phosphatidic acid phosphatase (PAI17P)
   Water + 1,2-diisoheptadecanoyl-sn-glycerol 3-phosphate (15-methyl-hexadecanoyl, iso-C17) → 1,2-Diisoheptadecanoyl-sn-glycerol + hydrogenphosphate  (cytosol)

109. isoheptadecanoyl-Diacylglycerol kinase (IHDGK)
   1,2-Diisoheptadecanoyl-sn-glycerol + ATP → ADP + proton + 1,2-diisoheptadecanoyl-sn-glycerol 3-phosphate (15-methyl-hexadecanoyl, iso-C17)  (cytosol)
   Genes: g.208271.CDS.1885

110. glycerol-3-phosphate cytidylyltransferase (G3PCT), EC 2.7.7.39
   CTP + Glycerol 3-phosphate + proton → CDPglycerol + Diphosphate  (cytosol)
   Genes: unknown gene

111. glycerol 3 phosphate dehydrogenase FAD irreversible (G3PD8i)
   Flavin adenine dinucleotide oxidized + Glycerol 3-phosphate → Dihydroxyacetone phosphate + Flavin adenine dinucleotide reduced  (cytosol)
   Genes: g.208271.CDS.2349 or g.208271.CDS.690

112. Phosphatidylserine syntase (n-C18:0) (PSSA180), EC 2.7.8.8
   CDP-1,2-dioctadecanoylglycerol + L-serine → CMP + proton + phosphatidylserine (dioctadecanoyl, n-C18:0)  (cytosol)

113. Phosphatidylserine decarboxylase (n-C18:0) (PSD180), EC 4.1.1.65
   proton + phosphatidylserine (dioctadecanoyl, n-C18:0) → carbon dioxide + phosphatidylethanolamine (dioctadecanoyl, n-C18:0)  (cytosol)

114. apolipoprotein N acyl transferase (APAT)
   Acetyl-CoA + Water + 2,3,4,5-Tetrahydrodipicolinate ⇌ N Acetyl L 2 amino 6 oxopimelate + Coenzyme A  (cytosol)
   Genes: g.208271.CDS.2890

115. diacylglycerol kinase (n-C12:0) (DAGK120)
   1,2-Diacyl-sn-glycerol (didodecanoyl, n-C12:0) + ATP → ADP + proton + 1,2-didodecanoyl-sn-glycerol 3-phosphate  (cytosol)
   Genes: g.208271.CDS.1885

116. diacylglycerol kinase (n-C14:0) (DAGK140)
   1,2-Diacyl-sn-glycerol (ditetradecanoyl, n-C14:0) + ATP → ADP + proton + 1,2-ditetradecanoyl-sn-glycerol 3-phosphate  (cytosol)
   Genes: g.208271.CDS.1885

117. diacylglycerol kinase (n-C14:1) (DAGK141)
   1,2-Diacyl-sn-glycerol (ditetradec-7-enoyl, n-C14:1) + ATP → ADP + proton + 1,2-ditetradec-7-enoyl-sn-glycerol 3-phosphate  (cytosol)
   Genes: g.208271.CDS.1885

118. diacylglycerol kinase (n-C16:0) (DAGK160), EC 2.7.1.107
   1,2-Diacyl-sn-glycerol (dihexadecanoyl, n-C16:0) + ATP → ADP + proton + 1,2-dihexadecanoyl-sn-glycerol 3-phosphate  (cytosol)
   Genes: g.208271.CDS.1885

119. diacylglycerol kinase (n-C16:1) (DAGK161)
   1,2-Diacyl-sn-glycerol (dihexadec-9-enoyl, n-C16:1) + ATP → ADP + proton + 1,2-dihexadec-9-enoyl-sn-glycerol 3-phosphate  (cytosol)
   Genes: g.208271.CDS.1885

120. diacylglycerol kinase (n-C18:0) (DAGK180)
   1,2-Diacyl-sn-glycerol (dioctadecanoyl, n-C18:0) + ATP → ADP + proton + 1,2-dioctadecanoyl-sn-glycerol 3-phosphate  (cytosol)
   Genes: g.208271.CDS.1885

121. diacylglycerol kinase (n-C18:1) (DAGK181)
   1,2-Diacyl-sn-glycerol (dioctadec-11-enoyl, n-C18:1) + ATP → ADP + proton + 1,2-dioctadec-11-enoyl-sn-glycerol 3-phosphate  (cytosol)
   Genes: g.208271.CDS.1885

122. Glycerophosphodiester Phosphodiesterase (Glycerophosphocholine) (GPDDA1), EC 3.1.4.2, 3.1.4.46
   sn-Glycero-3-phosphocholine + Water → Choline + Glycerol 3-phosphate + proton  (cytosol)
   Genes: g.208271.CDS.854

123. anteisopentadecanoyl-Diacylglycerol kinase (IAPDGK)
   1,2-Dianteisopentadecanoyl-sn-glycerol + ATP → ADP + proton + 1,2-dianteisopentadecanoyl-sn-glycerol 3-phosphate (12-methyl-tetradecanoyl, anteiso-C15)  (cytosol)
   Genes: g.208271.CDS.1885

124. isohexadecanoyl-Diacylglycerol kinase (IHXDGK)
   1,2-Diisohexadecanoyl-sn-glycerol + ATP → ADP + proton + 1,2-diisohexadecanoyl-sn-glycerol 3-phosphate (14-methyl-pentadecanoyl, iso-C16)  (cytosol)
   Genes: g.208271.CDS.1885

125. isopentadecanoyl-Diacylglycerol kinase (IPDGK)
   1,2-Diisopentadecanoyl-sn-glycerol + ATP → ADP + proton + 1,2-diisopentadecanoyl-sn-glycerol 3-phosphate (13-methyl-tetradecanoyl, iso-C15)  (cytosol)
   Genes: g.208271.CDS.1885

126. isotetradecanoyl-Diacylglycerol kinase (ITDGK)
   1,2-Diisotetradecanoyl-sn-glycerol + ATP → ADP + proton + 1,2-diisotetradecanoyl-sn-glycerol 3-phosphate (12-methyl-tridecanoyl, iso-C14)  (cytosol)
   Genes: g.208271.CDS.1885

127. Lysophospholipase L1 (2-acylglycerophosphoethanolamine, n-C12:0) (LPLIPAL1E120)
   1-Acyl-sn-glycero-3-phosphoethanolamine (n-C12:0) + Water → laurate + sn-Glycero-3-phosphoethanolamine + proton  (cytosol)
   Genes: g.208271.CDS.3326

128. Glycerophosphodiester phosphodiesterase (Glycerophosphoethanolamine) (GPDDA2), EC 3.1.4.2, 3.1.4.46
   sn-Glycero-3-phosphoethanolamine + Water → Ethanolamine + Glycerol 3-phosphate + proton  (cytosol)
   Genes: g.208271.CDS.854

129. Lysophospholipase L1 (2-acylglycerophosphoethanolamine, n-C14:0) (LPLIPAL1E140)
   1-Acyl-sn-glycero-3-phosphoethanolamine (n-C14:0) + Water → sn-Glycero-3-phosphoethanolamine + proton + tetradecanoate (n-C14:0)  (cytosol)
   Genes: g.208271.CDS.3326

130. Lysophospholipase L1 (2-acylglycerophosphoethanolamine, n-C14:1) (LPLIPAL1E141)
   1-Acyl-sn-glycero-3-phosphoethanolamine (n-C14:1) + Water → sn-Glycero-3-phosphoethanolamine + proton + tetradecenoate (n-C14:1)  (cytosol)
   Genes: g.208271.CDS.3326

131. Lysophospholipase L1 (2-acylglycerophosphoethanolamine, n-C16:0) (LPLIPAL1E160)
   1-Acyl-sn-glycero-3-phosphoethanolamine (n-C16:0) + Water → sn-Glycero-3-phosphoethanolamine + proton + Hexadecanoate (n-C16:0)  (cytosol)
   Genes: g.208271.CDS.3326

132. Lysophospholipase L1 (2-acylglycerophosphoethanolamine, n-C16:1) (LPLIPAL1E161)
   1-Acyl-sn-glycero-3-phosphoethanolamine (n-C16:1) + Water → sn-Glycero-3-phosphoethanolamine + proton + Hexadecenoate (n-C16:1)  (cytosol)
   Genes: g.208271.CDS.3326

133. Lysophospholipase L1 (2-acylglycerophosphoethanolamine, n-C18:0) (LPLIPAL1E180)
   1-Acyl-sn-glycero-3-phosphoethanolamine (n-C18:0) + Water → sn-Glycero-3-phosphoethanolamine + proton + octadecanoate (n-C18:0)  (cytosol)
   Genes: g.208271.CDS.3326

134. Lysophospholipase L1 (2-acylglycerophosphoethanolamine, n-C18:1) (LPLIPAL1E181)
   1-Acyl-sn-glycero-3-phosphoethanolamine (n-C18:1) + Water → sn-Glycero-3-phosphoethanolamine + proton + octadecenoate (n-C18:1)  (cytosol)
   Genes: g.208271.CDS.3326

135. Lysophospholipase L1 (2-acylglycerophosphoglycerol, n-C12:0) (LPLIPAL1G120)
   1-Acyl-sn-glycero-3-phosphoglycerol (n-C12:0) + Water → laurate + Glycerophosphoglycerol + proton  (cytosol)
   Genes: g.208271.CDS.3326

136. Glycerophosphodiester phosphodiesterase (Glycerophosphoglycerol) (GPDDA4), EC 3.1.4.46
   Glycerophosphoglycerol + Water → Glycerol 3-phosphate + Glycerol + proton  (cytosol)
   Genes: g.208271.CDS.854

137. Lysophospholipase L1 (2-acylglycerophosphoglycerol, n-C14:0) (LPLIPAL1G140)
   1-Acyl-sn-glycero-3-phosphoglycerol (n-C14:0) + Water → Glycerophosphoglycerol + proton + tetradecanoate (n-C14:0)  (cytosol)
   Genes: g.208271.CDS.3326

138. Lysophospholipase L1 (2-acylglycerophosphoglycerol, n-C14:1) (LPLIPAL1G141)
   1-Acyl-sn-glycero-3-phosphoglycerol (n-C14:1) + Water → Glycerophosphoglycerol + proton + tetradecenoate (n-C14:1)  (cytosol)
   Genes: g.208271.CDS.3326

139. Lysophospholipase L1 (2-acylglycerophosphoglycerol, n-C16:0) (LPLIPAL1G160)
   1-Acyl-sn-glycero-3-phosphoglycerol (n-C16:0) + Water → Glycerophosphoglycerol + proton + Hexadecanoate (n-C16:0)  (cytosol)
   Genes: g.208271.CDS.3326

140. Lysophospholipase L1 (2-acylglycerophosphoglycerol, n-C16:1) (LPLIPAL1G161)
   1-Acyl-sn-glycero-3-phosphoglycerol (n-C16:1) + Water → Glycerophosphoglycerol + proton + Hexadecenoate (n-C16:1)  (cytosol)
   Genes: g.208271.CDS.3326

141. Lysophospholipase L1 (2-acylglycerophosphoglycerol, n-C18:0) (LPLIPAL1G180)
   1-Acyl-sn-glycero-3-phosphoglycerol (n-C18:0) + Water → Glycerophosphoglycerol + proton + octadecanoate (n-C18:0)  (cytosol)
   Genes: g.208271.CDS.3326

142. Lysophospholipase L1 (2-acylglycerophosphoglycerol, n-C18:1) (LPLIPAL1G181)
   1-Acyl-sn-glycero-3-phosphoglycerol (n-C18:1) + Water → Glycerophosphoglycerol + proton + octadecenoate (n-C18:1)  (cytosol)
   Genes: g.208271.CDS.3326

143. Lysophospholipase L2 (2-acylglycerophosphotidate, n-C12:0) (LPLIPAL2A120), EC 3.1.1.5
   2-dodecanoyl-sn-glycerol 3-phosphate + Water → laurate + Glycerol 3-phosphate + 2 proton  (cytosol)
   Genes: g.208271.CDS.3326

144. Lysophospholipase L2 (2-acylglycerophosphotidate, n-C14:0) (LPLIPAL2A140), EC 3.1.1.5
   2-tetradecanoyl-sn-glycerol 3-phosphate + Water → Glycerol 3-phosphate + 2 proton + tetradecanoate (n-C14:0)  (cytosol)
   Genes: g.208271.CDS.3326

145. Lysophospholipase L2 (2-acylglycerophosphotidate, n-C14:1) (LPLIPAL2A141), EC 3.1.1.5
   2-tetradec-7-enoyl-sn-glycerol 3-phosphate + Water → Glycerol 3-phosphate + 2 proton + tetradecenoate (n-C14:1)  (cytosol)
   Genes: g.208271.CDS.3326

146. Lysophospholipase L2 (2-acylglycerophosphotidate, n-C16:0) (LPLIPAL2A160), EC 3.1.1.5
   2-hexadecanoyl-sn-glycerol 3-phosphate + Water → Glycerol 3-phosphate + 2 proton + Hexadecanoate (n-C16:0)  (cytosol)
   Genes: g.208271.CDS.3326

147. Lysophospholipase L2 (2-acylglycerophosphotidate, n-C16:1) (LPLIPAL2A161)
   2-hexadec-9-enoyl-sn-glycerol 3-phosphate + Water → Glycerol 3-phosphate + 2 proton + Hexadecenoate (n-C16:1)  (cytosol)
   Genes: g.208271.CDS.3326

148. Lysophospholipase L2 (2-acylglycerophosphotidate, n-C18:0) (LPLIPAL2A180), EC 3.1.1.5
   2-octadecanoyl-sn-glycerol 3-phosphate + Water → Glycerol 3-phosphate + 2 proton + octadecanoate (n-C18:0)  (cytosol)
   Genes: g.208271.CDS.3326

149. Lysophospholipase L2 (2-acylglycerophosphotidate, n-C18:1) (LPLIPAL2A181)
   2-octadec-11-enoyl-sn-glycerol 3-phosphate + Water → Glycerol 3-phosphate + 2 proton + octadecenoate (n-C18:1)  (cytosol)
   Genes: g.208271.CDS.3326

150. Lysophospholipase L2 (2-acylglycerophosphoethanolamine, n-C12:0) (LPLIPAL2E120)
   2-Acyl-sn-glycero-3-phosphoethanolamine (n-C12:0) + Water → laurate + sn-Glycero-3-phosphoethanolamine + proton  (cytosol)
   Genes: g.208271.CDS.3326

151. Lysophospholipase L2 (2-acylglycerophosphoethanolamine, n-C14:0) (LPLIPAL2E140)
   2-Acyl-sn-glycero-3-phosphoethanolamine (n-C14:0) + Water → sn-Glycero-3-phosphoethanolamine + proton + tetradecanoate (n-C14:0)  (cytosol)
   Genes: g.208271.CDS.3326

152. Lysophospholipase L2 (2-acylglycerophosphoethanolamine, n-C14:1) (LPLIPAL2E141)
   2-Acyl-sn-glycero-3-phosphoethanolamine (n-C14:1) + Water → sn-Glycero-3-phosphoethanolamine + proton + tetradecenoate (n-C14:1)  (cytosol)
   Genes: g.208271.CDS.3326

153. Lysophospholipase L2 (2-acylglycerophosphoethanolamine, n-C16:0) (LPLIPAL2E160), EC 3.1.1.5
   2-Acyl-sn-glycero-3-phosphoethanolamine (n-C16:0) + Water → sn-Glycero-3-phosphoethanolamine + proton + Hexadecanoate (n-C16:0)  (cytosol)
   Genes: g.208271.CDS.3326

154. Lysophospholipase L2 (2-acylglycerophosphoethanolamine, n-C16:1) (LPLIPAL2E161)
   2-Acyl-sn-glycero-3-phosphoethanolamine (n-C16:1) + Water → sn-Glycero-3-phosphoethanolamine + proton + Hexadecenoate (n-C16:1)  (cytosol)
   Genes: g.208271.CDS.3326

155. Lysophospholipase L2 (2-acylglycerophosphoethanolamine, n-C18:0) (LPLIPAL2E180), EC 3.1.1.5
   2-Acyl-sn-glycero-3-phosphoethanolamine (n-C18:0) + Water → sn-Glycero-3-phosphoethanolamine + proton + octadecanoate (n-C18:0)  (cytosol)
   Genes: g.208271.CDS.3326

156. Lysophospholipase L2 (2-acylglycerophosphoethanolamine, n-C18:1) (LPLIPAL2E181)
   2-Acyl-sn-glycero-3-phosphoethanolamine (n-C18:1) + Water → sn-Glycero-3-phosphoethanolamine + proton + octadecenoate (n-C18:1)  (cytosol)
   Genes: g.208271.CDS.3326

157. Lysophospholipase L2 (2-acylglycerophosphoglycerol, n-C12:0) (LPLIPAL2G120)
   2-Acyl-sn-glycero-3-phosphoglycerol (n-C12:0) + Water → laurate + Glycerophosphoglycerol + proton  (cytosol)
   Genes: g.208271.CDS.3326

158. Lysophospholipase L2 (2-acylglycerophosphoglycerol, n-C14:0) (LPLIPAL2G140)
   2-Acyl-sn-glycero-3-phosphoglycerol (n-C14:0) + Water → Glycerophosphoglycerol + proton + tetradecanoate (n-C14:0)  (cytosol)
   Genes: g.208271.CDS.3326

159. Lysophospholipase L2 (2-acylglycerophosphoglycerol, n-C14:1) (LPLIPAL2G141)
   2-Acyl-sn-glycero-3-phosphoglycerol (n-C14:1) + Water → Glycerophosphoglycerol + proton + tetradecenoate (n-C14:1)  (cytosol)
   Genes: g.208271.CDS.3326

160. Lysophospholipase L2 (2-acylglycerophosphoglycerol, n-C16:0) (LPLIPAL2G160)
   2-Acyl-sn-glycero-3-phosphoglycerol (n-C16:0) + Water → Glycerophosphoglycerol + proton + Hexadecanoate (n-C16:0)  (cytosol)
   Genes: g.208271.CDS.3326

161. Lysophospholipase L2 (2-acylglycerophosphoglycerol, n-C16:1) (LPLIPAL2G161)
   2-Acyl-sn-glycero-3-phosphoglycerol (n-C16:1) + Water → Glycerophosphoglycerol + proton + Hexadecenoate (n-C16:1)  (cytosol)
   Genes: g.208271.CDS.3326

162. Lysophospholipase L2 (2-acylglycerophosphoglycerol, n-C18:0) (LPLIPAL2G180)
   2-Acyl-sn-glycero-3-phosphoglycerol (n-C18:0) + Water → Glycerophosphoglycerol + proton + octadecanoate (n-C18:0)  (cytosol)
   Genes: g.208271.CDS.3326

163. Lysophospholipase L2 (2-acylglycerophosphoglycerol, n-C18:1) (LPLIPAL2G181)
   2-Acyl-sn-glycero-3-phosphoglycerol (n-C18:1) + Water → Glycerophosphoglycerol + proton + octadecenoate (n-C18:1)  (cytosol)
   Genes: g.208271.CDS.3326

164. Phosphoethanolamine Cytidyltransferase (PETHCT), EC 2.7.7.14
   CTP + O-phosphonatoethanaminium(1-) + proton → CDP-ethanolamine(1-) + Diphosphate  (cytosol)
   Genes: g.208271.CDS.1673